Thermotoga_maritima_MSB8_SEED_model (Waschina/gapseqEval): Nitrogen metabolism
Organism: Thermotoga maritima MSB8
4 reactions and 3 genes.
The model file names no subsystems; reactions are grouped by the subsystem or pathway that their identifiers have in BiGG, VMH, KEGG or MetaCyc, so a group may be only a fragment of its pathway.

1. ammonia NAD plus oxidoreductase, EC 1.7.1.10, 1.7.99.1
   H2O + NAD + NH3 <-> NADH + 2 H+ + Hydroxylamine  (cytosol_0)
   Genes: fig|243274.17.peg.1177

2. Ammonia:ferredoxin oxidoreductase, EC 1.7.7.1
   NH3 + 2 H2O + 6 Oxidizedferredoxin -> 8 H+ + Nitrite + 6 Reducedferredoxin  (cytosol_0)
   Genes: unknown gene

3. ammonium-hydroxide:NADP+ oxidoreductase, EC 1.6.6.-, 1.7.1.15, 1.7.1.4
   3 NADH + 5 H+ + Nitrite -> 2 H2O + 3 NAD + NH3  (cytosol_0)
   Genes: fig|243274.17.peg.394 or fig|243274.17.peg.393

4. Nitrite reductase NADPH, EC 1.7.1.4
   3 NADPH + 5 H+ + Nitrite -> 2 H2O + 3 NADP + NH3  (cytosol_0)
   Genes: fig|243274.17.peg.394 or fig|243274.17.peg.393

Genes: fig|243274.17.peg.394, fig|243274.17.peg.393, fig|243274.17.peg.1177